L-rhamnose utilization in Bacillus subtilis subsp. subtilis str. 168
Subsystem of Bacillus_subtilis_subsp._subtilis_str._168_SEED_model (yw595/SEED), a genome-scale metabolic model of Bacillus subtilis subsp. subtilis str. 168. It holds 4 reactions and 3 genes.

reaction | equation | compartment | EC | gene rule | PMID
L-Rhamnose ketol-isomerase | L-Rhamnose ⇌ L-Rhamnulose | cytosol | 5.3.1.14 | peg.3121 | -
ATP:L-rhamnulose 1-phosphotransferase | ATP + L-Rhamnulose ⇌ ADP + L-Rhamnulose 1-phosphate | cytosol | 2.7.1.5 | peg.3123 | -
L-Rhamnulose-1-phosphate lactaldehyde-lyase | L-Rhamnulose 1-phosphate ⇌ Glycerone-phosphate + L-Lactaldehyde | cytosol | 4.1.2.19 | peg.3125 | -
(S)-lactaldehyde:NAD+ oxidoreductase | H2O + NAD + L-Lactaldehyde ⇌ NADH + 2 H+ + L-Lactate | cytosol | 1.2.1.22 | peg.3125 | -